EMBL GEMs Streptomyces albus DSM 41398: Vitamins and Cofactor Biosynthesis
Organism: Streptomyces albus DSM 41398
10 reactions and 9 genes.
The model file names no subsystems; reactions are grouped by the subsystem or pathway that their identifiers have in BiGG, VMH, KEGG or MetaCyc, so a group may be only a fragment of its pathway.

1. Acyl Carrier Protein Synthase (ACPS), EC 3.6.1.-
   CoA + H2O -> 2 H+ + Pantetheine 4'-phosphate + Adenosine 3',5'-bisphosphate  (cytosol)
   Genes: WP_078844938.1

2. Futalosine synthase (FUTS)
   Chorismate + H+ + IMP + Phosphoenolpyruvate -> CO2 + 2 Phosphate + Pyruvate + Futalosine  (cytosol)
   Genes: WP_040256904.1

3. Futalosine hydrolase (FUTH), EC 3.2.2.26
   H2O + Futalosine -> Hypoxanthine + De-hypoxanthine futalosine  (cytosol)
   Genes: WP_040246449.1

4. Dehypoxanthinylfutalosine cyclase (DHXFUTC)
   2 S-Adenosyl-L-methionine + 2 Flavodoxin reduced + De-hypoxanthine futalosine -> 2 5'-Deoxyadenosine + 2 Flavodoxin semi oxidized + 2 L-Methionine + Cyclic de-hypoxanthine futalosine  (cytosol)
   Genes: WP_040246440.1 or WP_040249696.1

5. 1,4-dihydroxy-6-naphthoate synthase (DHNAS)
   Cyclic de-hypoxanthine futalosine -> 1,4-Dihydroxy-2-naphthoate + D-Glyceraldehyde  (cytosol)
   Genes: WP_040246435.1

6. Hydroxymethylpyrimidine kinase (CTP) (HMPK2)
   4-Amino-5-hydroxymethyl-2-methylpyrimidine + CTP -> 4-Amino-2-methyl-5-phosphomethylpyrimidine + CDP + H+  (cytosol)
   Genes: WP_040247830.1

7. Hydroxymethylpyrimidine kinase (UTP) (HMPK3)
   4-Amino-5-hydroxymethyl-2-methylpyrimidine + UTP -> 4-Amino-2-methyl-5-phosphomethylpyrimidine + H+ + UDP  (cytosol)
   Genes: WP_040247830.1

8. Hydroxymethylpyrimidine kinase (GTP) (HMPK4)
   4-Amino-5-hydroxymethyl-2-methylpyrimidine + GTP -> 4-Amino-2-methyl-5-phosphomethylpyrimidine + GDP + H+  (cytosol)
   Genes: WP_040247830.1

9. 2C-methyl-D-erythritol 2,4 cyclodiphosphate dehydratase (MECDPDH4)
   2-C-methyl-D-erythritol 2,4-cyclodiphosphate + H+ + Ferredoxin (reduced form 4:2) -> 1-hydroxy-2-methyl-2-(E)-butenyl 4-diphosphate + H2O + Ferredoxin (oxidized form 4:2)  (cytosol)
   Genes: WP_040246825.1

10. Phosphopantothenate-cysteine ligase (PPNCL), EC 6.3.2.5
   D-4'-Phosphopantothenate + CTP + L-Cysteine -> N-((R)-4-Phosphopantothenoyl)-L-cysteine + CDP + H+ + Phosphate  (cytosol)
   Genes: WP_078845286.1

Genes: WP_078844938.1, WP_040246435.1, WP_040246440.1, WP_040249696.1, WP_040246449.1, WP_040256904.1, WP_040247830.1, WP_040246825.1, WP_078845286.1